One subsystem of EMBL GEMs Christensenella timonensis Marseille P2437, a genome-scale metabolic model of Christensenella timonensis Marseille P2437: 56 reactions and 36 genes.
The model file names no subsystems; reactions are grouped by the subsystem or pathway that their identifiers have in BiGG, VMH, KEGG or MetaCyc, so a group may be only a fragment of its pathway.

1. Biotin synthase, EC 2.8.1.6
   Dethiobiotin + 2 Sulfur ⇌ Biotin + Hydrogen sulfide  (cytosol)
   Genes: WP_066647366.1

2. Biotin synthase, EC 2.8.1.6
   S-Adenosyl-L-methionine + Dethiobiotin + Sulfur → Biotin + 5'-Deoxyadenosine + H+ + L-Methionine  (cytosol)
   Genes: WP_066648914.1

3. 5'-deoxyadenosine nuclosidase
   5'-Deoxyadenosine + H2O → 5'-deoxyribose + Adenine  (cytosol)

4. Dihydrofolate synthase, EC 6.3.2.17
   ATP + Dihydropteroate + L-Glutamate → ADP + 7,8-Dihydrofolate + H+ + Phosphate  (cytosol)
   Genes: WP_066648837.1

5. Dihydrofolate reductase, EC 1.5.1.3
   7,8-Dihydrofolate + H+ + NADPH ⇌ NADP+ + 5,6,7,8-Tetrahydrofolate  (cytosol)

6. Erythrose 4-phosphate dehydrogenase, EC 1.2.1.72
   D-Erythrose 4-phosphate + H2O + NAD+ ⇌ 4-Phospho-D-erythronate + 2 H+ + NADH  (cytosol)
   Genes: WP_066646336.1

7. Erythronate 4-phosphate (4per) dehydrogenase, EC 1.1.1.290
   4-Phospho-D-erythronate + NAD+ ⇌ H+ + NADH + 2-Oxo-3-hydroxy-4-phosphobutanoate  (cytosol)

8. O-Phospho-4-hydroxy-L-threonine:2-oxoglutarate aminotransferase, EC 2.6.1.52
   L-Glutamate + 2-Oxo-3-hydroxy-4-phosphobutanoate ⇌ 2-Oxoglutarate + O-Phospho-4-hydroxy-L-threonine  (cytosol)
   Genes: WP_066645731.1

9. 4-Hydroxy-L-threonine synthase, EC 4.2.3.1
   H2O + O-Phospho-4-hydroxy-L-threonine → 4-Hydroxy-L-threonine + Phosphate  (cytosol)
   Genes: WP_066644811.1

10. 4-Hydroxy-L-threonine kinase, EC 2.7.1
   4-Hydroxy-L-threonine + ATP → ADP + H+ + O-Phospho-4-hydroxy-L-threonine  (cytosol)

11. Pyridoxine 5'-phosphate synthase
   1-deoxy-D-xylulose 5-phosphate + NAD+ + O-Phospho-4-hydroxy-L-threonine → CO2 + H+ + 2 H2O + NADH + Pyridoxine 5'-phosphate + Phosphate  (cytosol)

12. Pyridoxine 5'-phosphate oxidase, EC 1.4.3.5
   O2 + Pyridoxine 5'-phosphate → Hydrogen peroxide + Pyridoxal 5'-phosphate  (cytosol)
   Genes: WP_066649254.1

13. Alanine transaminase
   L-Alanine + Pyridoxal 5'-phosphate → Pyridoxamine 5'-phosphate + Pyruvate  (cytosol)

14. Hypothetical enyme, EC 3.1.3.74
   H2O + Pyridoxamine 5'-phosphate → Phosphate + Pyridoxamine  (cytosol)
   Genes: WP_066646356.1 or WP_082903256.1

15. Pyridoxamine kinase, EC 2.7.1.35
   ATP + Pyridoxamine → ADP + H+ + Pyridoxamine 5'-phosphate  (cytosol)

16. Pyridoxamine 5'-phosphate oxidase, EC 1.4.3.5
   H2O + O2 + Pyridoxamine 5'-phosphate → Hydrogen peroxide + Ammonium + Pyridoxal 5'-phosphate  (cytosol)
   Genes: WP_066649254.1

17. 1-deoxy-D-xylulose 5-phosphate synthase, EC 2.2.1.7
   Glyceraldehyde 3-phosphate + H+ + Pyruvate → CO2 + 1-deoxy-D-xylulose 5-phosphate  (cytosol)

18. 1-deoxy-D-xylulose reductoisomerase, EC 1.1.1.267
   1-deoxy-D-xylulose 5-phosphate + H+ + NADPH → 2-C-methyl-D-erythritol 4-phosphate + NADP+  (cytosol)
   Genes: WP_066647529.1

19. 2-C-methyl-D-erythritol 4-phosphate cytidylyltransferase, EC 2.7.7.60
   2-C-methyl-D-erythritol 4-phosphate + CTP + H+ → 4-(cytidine 5'-diphospho)-2-C-methyl-D-erythritol + Diphosphate  (cytosol)
   Genes: WP_066649197.1

20. 4-(cytidine 5'-diphospho)-2-C-methyl-D-erythritol kinase, EC 2.7.1.148
   4-(cytidine 5'-diphospho)-2-C-methyl-D-erythritol + ATP → 2-phospho-4-(cytidine 5'-diphospho)-2-C-methyl-D-erythritol + ADP + H+  (cytosol)
   Genes: WP_082903267.1

21. 2-C-methyl-D-erythritol 2,4-cyclodiphosphate synthase, EC 4.6.1.12
   2-phospho-4-(cytidine 5'-diphospho)-2-C-methyl-D-erythritol → 2-C-methyl-D-erythritol 2,4-cyclodiphosphate + CMP  (cytosol)
   Genes: WP_066649197.1

22. 2C-methyl-D-erythritol 2,4 cyclodiphosphate dehydratase
   2-C-methyl-D-erythritol 2,4-cyclodiphosphate + NADH → 1-hydroxy-2-methyl-2-(E)-butenyl 4-diphosphate + H2O + NAD+  (cytosol)
   Genes: WP_066647534.1

23. 1-hydroxy-2-methyl-2-(E)-butenyl 4-diphosphate reductase (dmpp), EC 1.17.1.2
   H+ + 1-hydroxy-2-methyl-2-(E)-butenyl 4-diphosphate + NADH → Dimethylallyl diphosphate + H2O + NAD+  (cytosol)
   Genes: WP_066647653.1

24. Dimethylallyltranstransferase, EC 2.5.1.1
   Dimethylallyl diphosphate + Isopentenyl diphosphate → Geranyl diphosphate + Diphosphate  (cytosol)
   Genes: WP_066647646.1

25. Geranyltranstransferase, EC 2.5.1.10
   Geranyl diphosphate + Isopentenyl diphosphate → Farnesyl diphosphate + Diphosphate  (cytosol)
   Genes: WP_066647646.1

26. Octaprenyl pyrophosphate synthase, EC 2.5.1.90
   Farnesyl diphosphate + 5 Isopentenyl diphosphate → All-trans-Octaprenyl diphosphate + 5 Diphosphate  (cytosol)

27. 1,4-dihydroxy-2-naphthoate octaprenyltransferase
   1,4-Dihydroxy-2-naphthoate + All-trans-Octaprenyl diphosphate → 2-Demethylmenaquinone 8 + CO2 + H+ + Diphosphate  (cytosol)

28. S-adenosylmethione:2-demethylmenaquinone methyltransferase
   2-Demethylmenaquinone 8 + S-Adenosyl-L-methionine → S-Adenosyl-L-homocysteine + H+ + Menaquinone 8  (cytosol)
   Genes: WP_066522983.1 or WP_066645720.1

29. Undecaprenyl diphosphate synthase, EC 2.5.1, 2.5.1.31, 2.5.1.
   Farnesyl diphosphate + 8 Isopentenyl diphosphate → 8 Diphosphate + Undecaprenyl diphosphate  (cytosol)
   Genes: WP_066649969.1

30. 1-hydroxy-2-methyl-2-(E)-butenyl 4-diphosphate reductase (ipdp), EC 1.17.1.2
   H+ + 1-hydroxy-2-methyl-2-(E)-butenyl 4-diphosphate + NADH → H2O + Isopentenyl diphosphate + NAD+  (cytosol)
   Genes: WP_066647653.1

31. Glutathione oxidoreductase, EC 1.8.1.7
   Oxidized glutathione + H+ + NADPH ⇌ 2 Reduced glutathione + NADP+  (cytosol)

32. GTP cyclohydrolase I, EC 3.5.4.16
   GTP + H2O → 2-Amino-4-hydroxy-6-(erythro-1,2,3-trihydroxypropyl)dihydropteridine triphosphate + Formate + H+  (cytosol)

33. Dihydroneopterin triphosphate pyrophosphatase, EC 3.6.1.67
   2-Amino-4-hydroxy-6-(erythro-1,2,3-trihydroxypropyl)dihydropteridine triphosphate + H2O → Dihydroneopterin monophosphate + H+ + Diphosphate  (cytosol)
   Genes: WP_066645294.1 or WP_066645711.1 or WP_066645933.1

34. Dihydroneopterin monophosphate dephosphorylase, EC 3.6.1.-
   Dihydroneopterin monophosphate + H2O → Dihydroneopterin + Phosphate  (cytosol)
   Genes: WP_066645294.1 or WP_066645711.1 or WP_066645983.1

35. GTP diphosphokinase, EC 2.7.6.5
   ATP + GTP → AMP + Guanosine 3'-diphosphate 5'-triphosphate + H+  (cytosol)
   Genes: WP_082903500.1

36. Guanosine 3'-diphosphate 5'-triphosphate 3'-diphosphatase, EC 3.1.7.2
   Guanosine 3'-diphosphate 5'-triphosphate + H2O → GTP + Diphosphate  (cytosol)

37. NAD kinase, EC 2.7.1.23
   ATP + NAD+ → ADP + H+ + NADP+  (cytosol)
   Genes: WP_066648173.1

38. NAD synthase (nh3), EC 6.3.1.5
   ATP + Deamino-NAD+ + Ammonium → AMP + H+ + NAD+ + Diphosphate  (cytosol)
   Genes: WP_066644609.1

39. Nicotinamidase, EC 3.5.1.19
   H2O + Nicotinamide → Nicotinate + Ammonium  (cytosol)

40. Naphthoate synthase, EC 4.1.3.36
   O-Succinylbenzoyl-CoA → CoA + 1,4-Dihydroxy-2-naphthoate  (cytosol)

41. Pantothenate kinase, EC 2.7.1.33
   ATP + (R)-Pantothenate → D-4'-Phosphopantothenate + ADP + H+  (cytosol)
   Genes: WP_066644716.1

42. Phosphopantothenate-cysteine ligase, EC 6.3.2.5
   D-4'-Phosphopantothenate + CTP + L-Cysteine → N-((R)-4-Phosphopantothenoyl)-L-cysteine + CMP + H+ + Diphosphate  (cytosol)
   Genes: WP_066647988.1

43. Phosphopantothenoylcysteine decarboxylase, EC 4.1.1.36
   N-((R)-4-Phosphopantothenoyl)-L-cysteine + H+ → CO2 + Pantetheine 4'-phosphate  (cytosol)
   Genes: WP_066647988.1

44. Pantetheine-phosphate adenylyltransferase, EC 2.7.7.3
   ATP + H+ + Pantetheine 4'-phosphate → Dephospho-CoA + Diphosphate  (cytosol)
   Genes: WP_066648274.1

45. Dephospho-CoA kinase, EC 2.7.1.24
   ATP + Dephospho-CoA → ADP + CoA + H+  (cytosol)
   Genes: WP_082903465.1

46. Riboflavin kinase, EC 2.7.1.26
   ATP + Riboflavin → ADP + FMN + H+  (cytosol)
   Genes: WP_066648205.1

47. FMN adenylyltransferase, EC 2.7.7.2
   ATP + FMN + H+ → FAD + Diphosphate  (cytosol)
   Genes: WP_066648205.1

48. FMN reductase, EC 1.5.1.42
   FMN + H+ + NADH → Reduced FMN + NAD+  (cytosol)
   Genes: WP_066646750.1

49. Ribosylnicotinamide kinase, EC 2.7.1.22
   ATP + N Ribosylnicotinamide C11H15N2O5 → ADP + H+ + NMN  (cytosol)
   Genes: WP_082903276.1

50. Nicotinamide-nucleotide adenylyltransferase, EC 2.7.7.18
   ATP + H+ + NMN → NAD+ + Diphosphate  (cytosol)
   Genes: WP_066646270.1

51. Thiamine kinase, EC 2.7.1.89
   ATP + Thiamin → ADP + H+ + Thiamin monophosphate  (cytosol)

52. Thiamine-phosphate kinase, EC 2.7.4.16
   ATP + Thiamin monophosphate → ADP + Thiamine diphosphate  (cytosol)
   Genes: WP_066647973.1

53. Biotin synthase
   [2Fe-2S] iron-sulfur cluster + S-Adenosyl-L-methionine + Dethiobiotin → [2Fe-1S] desulfurated iron-sulfur cluster + Biotin + 5'-Deoxyadenosine + H+ + L-Methionine  (cytosol)
   Genes: WP_066648914.1

54. ISC [2Fe-2S] regeneration
   [2Fe-1S] desulfurated iron-sulfur cluster + IscS with bound sulfur + IscU scaffold protein → 4 H+ + IscS sulfur acceptor protein + IscU with bound [2Fe-2S] cluster  (cytosol)

55. ISC Cysteine desulfuration
   L-Cysteine + IscS sulfur acceptor protein → L-Alanine + IscS with bound sulfur  (cytosol)
   Genes: WP_066647222.1 or WP_066649965.1

56. ISC [2Fe-2S] Transfer
   4 H+ + IscU with bound [2Fe-2S] cluster → [2Fe-2S] iron-sulfur cluster + IscU scaffold protein  (cytosol)

Genes: WP_066644811.1, WP_066522983.1, WP_066645720.1, WP_066647366.1, WP_066648914.1, WP_082903267.1, WP_066648837.1, WP_066647646.1, WP_066647653.1, WP_066645294.1, WP_066645711.1, WP_066645983.1, WP_066645933.1, WP_082903465.1, WP_066647529.1, WP_066646336.1, WP_066648205.1, WP_066646750.1, WP_082903500.1, WP_066646356.1, WP_082903256.1, WP_066647222.1, WP_066649965.1, WP_066647534.1, WP_066649197.1, WP_066648173.1, WP_066644609.1, WP_066646270.1, WP_066645731.1, WP_066649254.1, WP_066644716.1, WP_066647988.1, WP_066648274.1, WP_082903276.1, WP_066647973.1, WP_066649969.1

Subsystem: Cofactor and Prosthetic Group Biosynthesis